# Microbial metabolism in diverse environments - Yersinia kristensenii (part 1 of 2)
KEGG pathway yki01120
Organism: Yersinia kristensenii (Prokaryotes > Bacteria > Enterobacteria > Yersinia)
Derived from the reference map by orthology, which does not show that the pathway is active here.
Class: Pathway map

Pentose phosphate pathway (Pentose phosphate cycle) (module M00004, complete in this genome)
Step 1: beta-D-Glucose 6-phosphate <=> D-Glucono-1,5-lactone 6-phosphate. beta-D-Glucose 6-phosphate + NADP+ <=> D-Glucono-1,5-lactone 6-phosphate + NADPH + H+ (R02736, EC 1.1.1.363, 1.1.1.49). Catalysed by glucose-6-phosphate 1-dehydrogenase: zwf (HRD70_16710). Alternatively: beta-D-Glucose 6-phosphate + NAD+ <=> D-Glucono-1,5-lactone 6-phosphate + NADH + H+ (R10907, EC 1.1.1.363). Catalysed by glucose-6-phosphate 1-dehydrogenase: zwf.
Step 2: D-Glucono-1,5-lactone 6-phosphate <=> 6-Phospho-D-gluconate. D-Glucono-1,5-lactone 6-phosphate + H2O <=> 6-Phospho-D-gluconate (R02035, EC 3.1.1.31). Catalysed by 6-phosphogluconolactonase: HRD70_02160, pgl (HRD70_19475).
Step 3: 6-Phospho-D-gluconate <=> D-Ribulose 5-phosphate. 6-Phospho-D-gluconate + NADP+ <=> D-Ribulose 5-phosphate + CO2 + NADPH + H+ (R01528, EC 1.1.1.44). Catalysed by 6-phosphogluconate dehydrogenase: gndA (HRD70_18845). Alternatively: 6-Phospho-D-gluconate + NAD+ <=> D-Ribulose 5-phosphate + CO2 + NADH + H+ (R10221, EC 1.1.1.343). Catalysed by 6-phosphogluconate dehydrogenase: gndA.
Step 4: D-Ribulose 5-phosphate <=> D-Xylulose 5-phosphate (R01529, EC 5.1.3.1). Catalysed by ribulose-phosphate 3-epimerase: rpe (HRD70_03305).
Step 5: From the product of step 3: D-Ribulose 5-phosphate <=> D-Ribose 5-phosphate. D-Ribose 5-phosphate <=> D-Ribulose 5-phosphate (R01056, EC 5.3.1.6). Catalysed by ribose 5-phosphate isomerase A: rpiA (HRD70_00615).
Step 6: D-Ribose 5-phosphate + D-Xylulose 5-phosphate <=> Sedoheptulose 7-phosphate + D-Glyceraldehyde 3-phosphate. Sedoheptulose 7-phosphate + D-Glyceraldehyde 3-phosphate <=> D-Ribose 5-phosphate + D-Xylulose 5-phosphate (R01641, EC 2.2.1.1). Catalysed by transketolase: tkt (HRD70_00655).
Step 7: Sedoheptulose 7-phosphate + D-Glyceraldehyde 3-phosphate <=> D-Erythrose 4-phosphate + D-Fructose 6-phosphate (R08575, EC 2.2.1.2). Catalysed by transaldolase: tal (HRD70_07950).
Step 8: D-Erythrose 4-phosphate + D-Xylulose 5-phosphate <=> D-Fructose 6-phosphate + D-Glyceraldehyde 3-phosphate. D-Fructose 6-phosphate + D-Glyceraldehyde 3-phosphate <=> D-Erythrose 4-phosphate + D-Xylulose 5-phosphate (R01067, EC 2.2.1.1). Catalysed by transketolase: tkt.
Step 9: D-Fructose 6-phosphate <=> alpha-D-Glucose 6-phosphate. alpha-D-Glucose 6-phosphate <=> D-Fructose 6-phosphate (R13199, EC 5.3.1.9). Catalysed by glucose-6-phosphate isomerase: pgi (HRD70_02555).
Step 10: alpha-D-Glucose 6-phosphate <=> beta-D-Glucose 6-phosphate (R02739, EC 5.1.3.15, 5.3.1.9). Catalysed by glucose-6-phosphate 1-epimerase: HRD70_16155; glucose-6-phosphate isomerase: pgi.

Galacturonate degradation, bacteria, galacturonate => pyruvate + glyceraldehyde-3P (module M00631, complete in this genome)
Step 1: D-Galacturonate <=> D-Tagaturonate (R01983, EC 5.3.1.12). Catalysed by glucuronate isomerase: uxaC (HRD70_01805).
Step 2: D-Tagaturonate <=> D-Altronate. D-Altronate + NAD+ <=> D-Tagaturonate + NADH + H+ (R02555, EC 1.1.1.58). Catalysed by tagaturonate reductase: HRD70_01800.
Step 3: D-Altronate <=> 2-Dehydro-3-deoxy-D-gluconate. D-Altronate <=> 2-Dehydro-3-deoxy-D-gluconate + H2O (R01540, EC 4.2.1.7). Catalysed by altronate hydrolase: HRD70_01795.
Step 4: 2-Dehydro-3-deoxy-D-gluconate <=> 2-Dehydro-3-deoxy-6-phospho-D-gluconate. ATP + 2-Dehydro-3-deoxy-D-gluconate <=> ADP + 2-Dehydro-3-deoxy-6-phospho-D-gluconate (R01541, EC 2.7.1.45). Catalysed by 2-dehydro-3-deoxygluconokinase: HRD70_03690.
Step 5: 2-Dehydro-3-deoxy-6-phospho-D-gluconate <=> Pyruvate + D-Glyceraldehyde 3-phosphate. 2-Dehydro-3-deoxy-6-phospho-D-gluconate <=> D-Glyceraldehyde 3-phosphate + Pyruvate (R05605, EC 4.1.2.14). Catalysed by 2-dehydro-3-deoxyphosphogluconate aldolase / (4S)-4-hydroxy-2-oxoglutarate aldolase: HRD70_16705.

Assimilatory sulfate reduction, sulfate => H2S (module M00176, complete in this genome)
Step 1: Sulfate <=> Adenylyl sulfate. ATP + Sulfate <=> Diphosphate + Adenylyl sulfate (R00529, EC 2.7.7.4). Catalysed by sulfate adenylyltransferase subunit 1: cysN (HRD70_08705); sulfate adenylyltransferase subunit 2: cysD (HRD70_08700).
Step 2: Adenylyl sulfate <=> 3'-Phosphoadenylyl sulfate. ATP + Adenylyl sulfate <=> ADP + 3'-Phosphoadenylyl sulfate (R00509, EC 2.7.1.25). Catalysed by adenylylsulfate kinase: cysC (HRD70_08710).
Step 3: 3'-Phosphoadenylyl sulfate <=> Sulfite. Thioredoxin + 3'-Phosphoadenylyl sulfate <=> Thioredoxin disulfide + Sulfite + Adenosine 3',5'-bisphosphate (R02021, EC 1.8.4.8). Catalysed by phosphoadenosine phosphosulfate reductase: HRD70_08685.
Step 4: Sulfite <=> Hydrogen sulfide. Hydrogen sulfide + 3 NADP+ + 3 H2O <=> Sulfite + 3 NADPH + 3 H+ (R00858, EC 1.8.1.2). Catalysed by sulfite reductase (NADPH) flavoprotein alpha-component: cysJ (HRD70_08675); sulfite reductase (NADPH) hemoprotein beta-component: cysI (HRD70_08680).

Dissimilatory nitrate reduction, nitrate => ammonia (module M00530, complete in this genome)
Step 1: Nitrate => Nitrite. Nitrite + Acceptor + H2O <=> Nitrate + Reduced acceptor (R00798, EC 1.7.99.-). Catalysed by nitrate reductase (cytochrome): napA (HRD70_10670); nitrate reductase (cytochrome), electron transfer subunit: napB (HRD70_10675). Alternatively: 2 Ferrocytochrome + Nitrate <=> 2 Ferricytochrome + Nitrite + H2O (R03071, EC 1.9.6.1). Catalysed by nitrate reductase (cytochrome): napA.
Step 2: Nitrite <=> Ammonia. Ammonia + 3 NAD+ + 2 H2O <=> Nitrite + 3 NADH + 3 H+ (R00787, EC 1.7.1.15). Catalysed by nitrite reductase (NADH) large subunit: HRD70_03275; nitrite reductase (NADH) small subunit: nirD (HRD70_03280). Alternatively: Ammonia + 2 H2O + 6 Ferricytochrome c <=> Nitrite + 6 Ferrocytochrome c + 6 H+ (R05712, EC 1.7.2.2). Catalysed by nitrite reductase (cytochrome c-552): nrfA (HRD70_13110).

Phosphate acetyltransferase-acetate kinase pathway, acetyl-CoA => acetate (module M00579, complete in this genome)
Step 1: Acetyl-CoA <=> Acetyl phosphate. Acetyl-CoA + Orthophosphate <=> CoA + Acetyl phosphate (R00230, EC 2.3.1.8). Catalysed by phosphate acetyltransferase: pta (HRD70_11575).
Step 2: Acetyl phosphate <=> Acetate. ATP + Acetate <=> ADP + Acetyl phosphate (R00315, EC 2.7.2.1). Catalysed by acetate kinase: ackA (HRD70_11580).

CAM (Crassulacean acid metabolism), dark (module M00168, complete in this genome)
Step 1: Phosphoenolpyruvate + CO2 <=> Oxaloacetate. Orthophosphate + Oxaloacetate <=> H2O + Phosphoenolpyruvate + CO2 (R00345, EC 4.1.1.31). Catalysed by phosphoenolpyruvate carboxylase: ppc (HRD70_05085).
Step 2: Oxaloacetate <=> (S)-Malate. (S)-Malate + NAD+ <=> Oxaloacetate + NADH + H+ (R00342, EC 1.1.1.37). Catalysed by malate dehydrogenase: mdh (HRD70_07005).

Reductive citrate cycle (Arnon-Buchanan cycle) (module M00173, partly present)
Step 1: Acetyl-CoA <=> Pyruvate. 2 Reduced ferredoxin + Acetyl-CoA + CO2 + 2 H+ <=> 2 Oxidized ferredoxin + Pyruvate + CoA (R01196, EC 1.2.7.1). Catalysed by pyruvate-ferredoxin/flavodoxin oxidoreductase: nifJ (HRD70_15140). Alternatively: Pyruvate + CoA + Oxidized flavodoxin <=> Acetyl-CoA + CO2 + Reduced flavodoxin (R10866, EC 1.2.8.1). Catalysed by pyruvate-ferredoxin/flavodoxin oxidoreductase: nifJ.
Step 2: Pyruvate <=> Phosphoenolpyruvate. ATP + Pyruvate + H2O <=> AMP + Phosphoenolpyruvate + Orthophosphate (R00199, EC 2.7.9.2). Catalysed by pyruvate, water dikinase: ppsA (HRD70_14750).
Step 3: Phosphoenolpyruvate <=> Oxaloacetate. Reaction R00345 (ppc), as in step 1 of module M00168.
Step 4: Oxaloacetate <=> (S)-Malate. Reaction R00342 (mdh), as in step 2 of module M00168.
Step 5: (S)-Malate <=> Fumarate. (S)-Malate <=> Fumarate + H2O (R01082, EC 4.2.1.2). Catalysed by fumarate hydratase, class I: HRD70_09050; fumarate hydratase, class II: fumC (HRD70_15545).
Step 6: Fumarate <=> Succinate. Quinone + Succinate <=> Hydroquinone + Fumarate (R02164, EC 1.3.5.1). Catalysed by succinate dehydrogenase flavoprotein subunit: sdhA (HRD70_19690); succinate dehydrogenase iron-sulfur subunit: HRD70_19685; succinate dehydrogenase cytochrome b subunit: sdhC (HRD70_19700); succinate dehydrogenase membrane anchor subunit: sdhD (HRD70_19695); succinate dehydrogenase flavoprotein subunit: frdA (HRD70_06750); succinate dehydrogenase iron-sulfur subunit: HRD70_06745; succinate dehydrogenase subunit C: frdC (HRD70_06740); succinate dehydrogenase subunit D: frdD (HRD70_06735).
Step 7: Succinate <=> Succinyl-CoA. ATP + Succinate + CoA <=> ADP + Orthophosphate + Succinyl-CoA (R00405, EC 6.2.1.5). Catalysed by succinyl-CoA synthetase alpha subunit: sucD (HRD70_19665); succinyl-CoA synthetase beta subunit: sucC (HRD70_19670).
Step 8: Succinyl-CoA <=> 2-Oxoglutarate. Reaction R01197. No gene is listed for this step.
Step 9: 2-Oxoglutarate <=> Isocitrate. Isocitrate + NADP+ <=> 2-Oxoglutarate + CO2 + NADPH + H+ (R00267, EC 1.1.1.42). Catalysed by isocitrate dehydrogenase: icd (HRD70_13550).
Step 10: Isocitrate <=> cis-Aconitate. Isocitrate <=> cis-Aconitate + H2O (R01900, EC 4.2.1.3). Catalysed by aconitate hydratase: acnA (HRD70_15795); aconitate hydratase 2 / 2-methylisocitrate dehydratase: acnB (HRD70_08420).
Step 11: cis-Aconitate <=> Citrate. Citrate <=> cis-Aconitate + H2O (R01325, EC 4.2.1.3). Catalysed by aconitate hydratase: acnA; aconitate hydratase 2 / 2-methylisocitrate dehydratase: acnB.
Step 12: Citrate <=> (3S)-Citryl-CoA. Reaction R01322. No gene is listed for this step.
Step 13: (3S)-Citryl-CoA <=> Oxaloacetate + Acetyl-CoA. Reaction R00354. No gene is listed for this step.

Reductive pentose phosphate cycle (Calvin cycle) (module M00165, partly present)
Step 1: CO2 + D-Ribulose 1,5-bisphosphate <=> 3-Phospho-D-glycerate. Reaction R00024. No gene is listed for this step.
Step 2: 3-Phospho-D-glycerate <=> 3-Phospho-D-glyceroyl phosphate. ATP + 3-Phospho-D-glycerate <=> ADP + 3-Phospho-D-glyceroyl phosphate (R01512, EC 2.7.2.3). Catalysed by phosphoglycerate kinase: pgk (HRD70_00645).
Step 3: 3-Phospho-D-glyceroyl phosphate <=> D-Glyceraldehyde 3-phosphate. D-Glyceraldehyde 3-phosphate + Orthophosphate + NAD+ <=> 3-Phospho-D-glyceroyl phosphate + NADH + H+ (R01061, EC 1.2.1.12). Catalysed by glyceraldehyde 3-phosphate dehydrogenase (phosphorylating): gap (HRD70_13595), gapA (HRD70_16150).
Step 4: D-Glyceraldehyde 3-phosphate <=> Glycerone phosphate (R01015, EC 5.3.1.1). Catalysed by triosephosphate isomerase (TIM): tpiA (HRD70_04980).
Step 5: D-Glyceraldehyde 3-phosphate + Glycerone phosphate <=> D-Fructose 1,6-bisphosphate. D-Fructose 1,6-bisphosphate <=> Glycerone phosphate + D-Glyceraldehyde 3-phosphate (R01068, EC 4.1.2.13). Catalysed by fructose-bisphosphate aldolase, class II: fbaA (HRD70_00640).
Step 6: D-Fructose 1,6-bisphosphate <=> D-Fructose 6-phosphate. D-Fructose 1,6-bisphosphate + H2O <=> D-Fructose 6-phosphate + Orthophosphate (R00762, EC 3.1.3.11). Catalysed by fructose-1,6-bisphosphatase II: glpX (HRD70_05005); fructose-1,6-bisphosphatase I: fbp (HRD70_06980).
Step 7: D-Fructose 6-phosphate + D-Glyceraldehyde 3-phosphate <=> D-Erythrose 4-phosphate + D-Xylulose 5-phosphate. Reaction R01067 (tkt), as in step 8 of module M00004.
Step 8: D-Erythrose 4-phosphate + Glycerone phosphate <=> Sedoheptulose 1,7-bisphosphate. Sedoheptulose 1,7-bisphosphate <=> Glycerone phosphate + D-Erythrose 4-phosphate (R01829, EC 4.1.2.13). Catalysed by fructose-bisphosphate aldolase, class II: fbaA.
Step 9: From the product of step 7: D-Erythrose 4-phosphate + D-Fructose 6-phosphate <=> Sedoheptulose 7-phosphate + D-Glyceraldehyde 3-phosphate. Reaction R08575 (tal), as in step 7 of module M00004.
Step 10: From the product of step 8: Sedoheptulose 1,7-bisphosphate <=> Sedoheptulose 7-phosphate. Reaction R01845. No gene is listed for this step.
Step 11: Sedoheptulose 7-phosphate + D-Glyceraldehyde 3-phosphate <=> D-Ribose 5-phosphate + D-Xylulose 5-phosphate. Reaction R01641 (tkt), as in step 6 of module M00004.
Step 12: D-Ribose 5-phosphate <=> D-Ribulose 5-phosphate. Reaction R01056 (rpiA), as in step 5 of module M00004.
Step 13: From the product of step 11: D-Xylulose 5-phosphate <=> D-Ribulose 5-phosphate. Reaction R01529 (rpe), as in step 4 of module M00004.
Step 14: D-Ribulose 5-phosphate <=> D-Ribulose 1,5-bisphosphate. Reaction R01523. No gene is listed for this step.

Further reactions
- Acetyl-CoA <=> Malonyl-CoA. ATP + Acetyl-CoA + HCO3- <=> ADP + Orthophosphate + Malonyl-CoA (R00742, EC 6.4.1.2). Catalysed by acetyl-CoA carboxylase, biotin carboxylase subunit: accC (HRD70_02330); acetyl-CoA carboxylase carboxyl transferase subunit alpha: accA (HRD70_22060); acetyl-CoA carboxylase carboxyl transferase subunit beta: accD (HRD70_11485); acetyl-CoA carboxylase biotin carboxyl carrier protein: accB (HRD70_02325).
- 3-Hydroxypropionyl-CoA <=> Propenoyl-CoA. 3-Hydroxypropionyl-CoA <=> Propenoyl-CoA + H2O (R03045, EC 4.2.1.17). Catalysed by 3-hydroxyacyl-CoA dehydrogenase / enoyl-CoA hydratase / 3-hydroxybutyryl-CoA epimerase: fadJ (HRD70_11320); 3-hydroxyacyl-CoA dehydrogenase / enoyl-CoA hydratase / 3-hydroxybutyryl-CoA epimerase / enoyl-CoA isomerase: fadB (HRD70_05905).
- Propenoyl-CoA <=> Propanoyl-CoA. Propanoyl-CoA + NADP+ <=> Propenoyl-CoA + NADPH + H+ (R00919, EC 1.3.1.-). Catalysed by acrylyl-CoA reductase (NADPH): HRD70_02305.
- Crotonoyl-CoA <=> (S)-3-Hydroxybutanoyl-CoA. (S)-3-Hydroxybutanoyl-CoA <=> Crotonoyl-CoA + H2O (R03026, EC 4.2.1.17). Catalysed by 3-hydroxyacyl-CoA dehydrogenase / enoyl-CoA hydratase / 3-hydroxybutyryl-CoA epimerase: fadJ; 3-hydroxyacyl-CoA dehydrogenase / enoyl-CoA hydratase / 3-hydroxybutyryl-CoA epimerase / enoyl-CoA isomerase: fadB.
- (S)-3-Hydroxybutanoyl-CoA <=> Acetoacetyl-CoA. (S)-3-Hydroxybutanoyl-CoA + NAD+ <=> Acetoacetyl-CoA + NADH + H+ (R01975, EC 1.1.1.35). Catalysed by 3-hydroxyacyl-CoA dehydrogenase / enoyl-CoA hydratase / 3-hydroxybutyryl-CoA epimerase: fadJ; 3-hydroxyacyl-CoA dehydrogenase / enoyl-CoA hydratase / 3-hydroxybutyryl-CoA epimerase / enoyl-CoA isomerase: fadB.
- Acetoacetyl-CoA <=> Acetyl-CoA. 2 Acetyl-CoA <=> CoA + Acetoacetyl-CoA (R00238, EC 2.3.1.16, 2.3.1.9). Catalysed by acetyl-CoA C-acetyltransferase: HRD70_02615; acetyl-CoA acyltransferase: fadA (HRD70_05900), fadI (HRD70_11315).
- 2-Hydroxymuconate <=> gamma-Oxalocrotonate (R03966, EC 5.3.2.6). Catalysed by 4-oxalocrotonate tautomerase: HRD70_03685.
- Acetaldehyde <=> Acetyl-CoA. Acetaldehyde + CoA + NAD+ <=> Acetyl-CoA + NADH + H+ (R00228, EC 1.2.1.10). Catalysed by acetaldehyde dehydrogenase / alcohol dehydrogenase: adhE (HRD70_16035).
- 2-Hydroxy-5-methyl-cis,cis-muconate <=> 2-Oxo-5-methyl-cis-muconate (R05389, EC 5.3.2.6). Catalysed by 4-oxalocrotonate tautomerase: HRD70_03685.
- Oxaloacetate + Acetyl-CoA <=> Citrate. Citrate + CoA <=> Acetyl-CoA + H2O + Oxaloacetate (R00351, EC 2.3.3.1). Catalysed by citrate synthase: HRD70_19705.
- Isocitrate <=> Oxalosuccinate. Isocitrate + NADP+ <=> Oxalosuccinate + NADPH + H+ (R01899, EC 1.1.1.42). Catalysed by isocitrate dehydrogenase: icd.
- Oxalosuccinate <=> 2-Oxoglutarate. Oxalosuccinate <=> 2-Oxoglutarate + CO2 (R00268, EC 1.1.1.42). Catalysed by isocitrate dehydrogenase: icd.
- 2-Oxoglutarate <=> L-Glutamate. L-Glutamate + NADP+ + H2O <=> 2-Oxoglutarate + Ammonia + NADPH + H+ (R00248, EC 1.4.1.13, 1.4.1.4). Catalysed by glutamate dehydrogenase (NADP+): gdhA (HRD70_03625); glutamate synthase (NADPH) large chain: gltB (HRD70_01975); glutamate synthase (NADPH) small chain: HRD70_01980.
- 5-Oxopentanoate <=> Glutarate. 5-Oxopentanoate + NAD+ + H2O <=> Glutarate + NADH + H+ (R02401, EC 1.2.1.20). Catalysed by succinate-semialdehyde dehydrogenase / glutarate-semialdehyde dehydrogenase: HRD70_02235.
- L-Lysine <=> D-Lysine (R00460, EC 5.1.1.10). Catalysed by amino-acid racemase: HRD70_11380.
- 2-Oxoadipate <=> (R)-2-Hydroxyglutarate. 2-Oxoadipate + Oxygen <=> (R)-2-Hydroxyglutarate + CO2 (R13011, EC 1.13.11.93). Catalysed by 2-oxoadipate dioxygenase/decarboxylase: HRD70_12610.
- (R)-2-Hydroxyglutarate <=> 2-Oxoglutarate (R13036, EC 1.1.-.-). Catalysed by (R)-2-hydroxyglutarate dehydrogenase: HRD70_14770.
- Glycine <=> L-Serine. 5,10-Methylenetetrahydrofolate + Glycine + H2O <=> Tetrahydrofolate + L-Serine (R00945, EC 2.1.2.1). Catalysed by glycine hydroxymethyltransferase: HRD70_09995.
- Hydroxypyruvate <=> D-Glycerate. D-Glycerate + NAD+ <=> Hydroxypyruvate + NADH + H+ (R01388, EC 1.1.1.81). Catalysed by glyoxylate/hydroxypyruvate/2-ketogluconate reductase: ghrB (HRD70_04160); glyoxylate/hydroxypyruvate reductase: ghrA (HRD70_16865).
- D-Glycerate <=> 2-Phospho-D-glycerate. D-Glycerate + ATP <=> 2-Phospho-D-glycerate + ADP (R08572, EC 2.7.1.165). Catalysed by glycerate 2-kinase: HRD70_06665.
- 2-Phospho-D-glycerate <=> Phosphoenolpyruvate. 2-Phospho-D-glycerate <=> Phosphoenolpyruvate + H2O (R00658, EC 4.2.1.11). Catalysed by enolase 1/2/3: eno (HRD70_08640).
- 5-Carboxy-2-pentenoyl-CoA <=> (3S)-3-Hydroxyadipyl-CoA. 5-Carboxy-2-pentenoyl-CoA + H2O <=> (3S)-3-Hydroxyadipyl-CoA (R06942, EC 4.2.1.17). Catalysed by 3-hydroxyacyl-CoA dehydrogenase / enoyl-CoA hydratase / 3-hydroxybutyryl-CoA epimerase: fadJ; 3-hydroxyacyl-CoA dehydrogenase / enoyl-CoA hydratase / 3-hydroxybutyryl-CoA epimerase / enoyl-CoA isomerase: fadB.
- (3S)-3-Hydroxyadipyl-CoA <=> 3-Oxoadipyl-CoA. (3S)-3-Hydroxyadipyl-CoA + NAD+ <=> 3-Oxoadipyl-CoA + NADH + H+ (R06941, EC 1.1.1.35). Catalysed by 3-hydroxyacyl-CoA dehydrogenase / enoyl-CoA hydratase / 3-hydroxybutyryl-CoA epimerase: fadJ; 3-hydroxyacyl-CoA dehydrogenase / enoyl-CoA hydratase / 3-hydroxybutyryl-CoA epimerase / enoyl-CoA isomerase: fadB.
- 3-Oxoadipyl-CoA <=> Succinyl-CoA. Succinyl-CoA + Acetyl-CoA <=> CoA + 3-Oxoadipyl-CoA (R00829, EC 2.3.1.16). Catalysed by acetyl-CoA acyltransferase: fadA, fadI.
- Acetate <=> Acetyl-CoA. ATP + Acetate + CoA <=> AMP + Diphosphate + Acetyl-CoA (R00235, EC 6.2.1.1). Catalysed by acetyl-CoA synthetase: acs (HRD70_05960).
- CO2 <=> Formate. CO2 + Hydrogen <=> Formate (R12754, EC 1.17.98.5). Catalysed by formate dehydrogenase (hydrogenase) / hydrogen-dependent carbon dioxide reductase: fdhF (HRD70_19015).
- Formate + Tetrahydrofolate <=> 10-Formyltetrahydrofolate. Tetrahydrofolate + Formate + ATP <=> ADP + Orthophosphate + 10-Formyltetrahydrofolate (R00943, EC 6.3.4.3). Catalysed by formate--tetrahydrofolate ligase: HRD70_15630.
- 10-Formyltetrahydrofolate <=> 5,10-Methenyltetrahydrofolate. 5,10-Methenyltetrahydrofolate + H2O <=> 10-Formyltetrahydrofolate + H+ (R01655, EC 3.5.4.9). Catalysed by methylenetetrahydrofolate dehydrogenase (NADP+) / methenyltetrahydrofolate cyclohydrolase: folD (HRD70_20485).
- 5,10-Methenyltetrahydrofolate <=> 5,10-Methylenetetrahydrofolate. 5,10-Methylenetetrahydrofolate + NADP+ <=> 5,10-Methenyltetrahydrofolate + NADPH (R01220, EC 1.5.1.5). Catalysed by methylenetetrahydrofolate dehydrogenase (NADP+) / methenyltetrahydrofolate cyclohydrolase: folD.
- 5,10-Methylenetetrahydrofolate <=> 5-Methyltetrahydrofolate. 5-Methyltetrahydrofolate + NAD+ <=> 5,10-Methylenetetrahydrofolate + NADH + H+ (R07168, EC 1.5.1.54). Catalysed by methylenetetrahydrofolate reductase (NADH): metF (HRD70_05080).
- L-Lysine <=> Cadaverine. L-Lysine <=> Cadaverine + CO2 (R00462, EC 4.1.1.18). Catalysed by lysine decarboxylase: HRD70_22055.
- (2R)-3-Sulfolactate <=> 3-Sulfopyruvate. (2R)-3-Sulfolactate + NAD+ <=> 3-Sulfopyruvate + NADH + H+ (R07136, EC 1.1.1.37). Catalysed by malate dehydrogenase: mdh.
- L-Aspartate <=> 4-Phospho-L-aspartate. ATP + L-Aspartate <=> ADP + 4-Phospho-L-aspartate (R00480, EC 2.7.2.4). Catalysed by aspartate kinase: lysC (HRD70_02560); bifunctional aspartokinase / homoserine dehydrogenase 1: thrA (HRD70_07930); bifunctional aspartokinase / homoserine dehydrogenase 2: HRD70_05075.
- 4-Phospho-L-aspartate <=> L-Aspartate 4-semialdehyde. L-Aspartate 4-semialdehyde + Orthophosphate + NADP+ <=> 4-Phospho-L-aspartate + NADPH + H+ (R02291, EC 1.2.1.11). Catalysed by aspartate-semialdehyde dehydrogenase: asd (HRD70_03510).
- Ascorbate <=> L-Ascorbate 6-phosphate. Protein N(pi)-phospho-L-histidine + Ascorbate <=> Protein histidine + L-Ascorbate 6-phosphate (R07671, EC 2.7.1.194). Catalysed by ascorbate PTS system EIIA or EIIAB component: HRD70_11565; ascorbate PTS system EIIB component: HRD70_11560; ascorbate PTS system EIIC component: HRD70_11555.
- L-Ribulose 5-phosphate <=> D-Xylulose 5-phosphate (R05850, EC 5.1.3.4). Catalysed by L-ribulose-5-phosphate 4-epimerase: araD (HRD70_15730).
- 3-Oxopropanoate <=> Acetyl-CoA. 3-Oxopropanoate + CoA + NAD+ <=> Acetyl-CoA + CO2 + NADH + H+ (R00705, EC 1.2.1.18, 1.2.1.27). Catalysed by malonate-semialdehyde dehydrogenase (acetylating) / methylmalonate-semialdehyde dehydrogenase: HRD70_03580.
- 3-Oxopropanoate <=> Acetyl-CoA. 3-Oxopropanoate + CoA + NADP+ <=> Acetyl-CoA + CO2 + NADPH + H+ (R00706, EC 1.2.1.18). Catalysed by malonate-semialdehyde dehydrogenase (acetylating) / methylmalonate-semialdehyde dehydrogenase: HRD70_03580.
- D-Fructose 6-phosphate <=> D-Fructose 1,6-bisphosphate. ATP + D-Fructose 6-phosphate <=> ADP + D-Fructose 1,6-bisphosphate (R00756, EC 2.7.1.11). Catalysed by 6-phosphofructokinase 1: pfkA (HRD70_04965).
- 6-Phospho-D-gluconate <=> 2-Dehydro-3-deoxy-6-phospho-D-gluconate. 6-Phospho-D-gluconate <=> 2-Dehydro-3-deoxy-6-phospho-D-gluconate + H2O (R02036, EC 4.2.1.12). Catalysed by phosphogluconate dehydratase: HRD70_11750.
- Oxaloacetate <=> Phosphoenolpyruvate. ATP + Oxaloacetate <=> ADP + Phosphoenolpyruvate + CO2 (R00341, EC 4.1.1.49). Catalysed by phosphoenolpyruvate carboxykinase (ATP): pckA (HRD70_03385).
- (S)-Malate <=> Pyruvate + CO2. (S)-Malate + NADP+ <=> Pyruvate + CO2 + NADPH + H+ (R00216, EC 1.1.1.40). Catalysed by malate dehydrogenase (oxaloacetate-decarboxylating)(NADP+): maeB (HRD70_10690).
- (Z)-But-2-ene-1,2,3-tricarboxylate <=> (2S,3R)-3-Hydroxybutane-1,2,3-tricarboxylate. (2S,3R)-3-Hydroxybutane-1,2,3-tricarboxylate <=> (Z)-But-2-ene-1,2,3-tricarboxylate + H2O (R04425, EC 4.2.1.99). Catalysed by aconitate hydratase 2 / 2-methylisocitrate dehydratase: acnB; aconitate hydratase A / 2-methylisocitrate dehydratase: acnA.
- Acetaldehyde <=> Acetate. Acetaldehyde + NAD+ + H2O <=> Acetate + NADH + H+ (R00710, EC 1.2.1.3). Catalysed by aldehyde dehydrogenase (NAD+): HRD70_13195.
- Ethylene glycol <=> Glycolaldehyde. Ethylene glycol + NAD+ <=> Glycolaldehyde + NADH + H+ (R01781, EC 1.1.1.77). Catalysed by lactaldehyde reductase: fucO (HRD70_09085).
- Glycolate <=> Glyoxylate. Glycolate + NADP+ <=> Glyoxylate + NADPH + H+ (R00465, EC 1.1.1.79). Catalysed by glyoxylate/hydroxypyruvate/2-ketogluconate reductase: ghrB; glyoxylate/hydroxypyruvate reductase: ghrA.
- (S)-Malate <=> Glyoxylate. (S)-Malate + CoA <=> Acetyl-CoA + H2O + Glyoxylate (R00472, EC 2.3.3.9). Catalysed by malate synthase: aceB (HRD70_02630).
- Pyruvate <=> Phosphoenolpyruvate. ATP + Pyruvate <=> ADP + Phosphoenolpyruvate (R00200, EC 2.7.1.40). Catalysed by pyruvate kinase: pykF (HRD70_14820), pyk (HRD70_16720).
- Pyruvate <=> Acetyl-CoA. Pyruvate + CoA + NAD+ <=> Acetyl-CoA + CO2 + NADH + H+ (R00209, EC 1.2.1.104). Catalysed by pyruvate dehydrogenase E1 component: aceE (HRD70_08390); dihydrolipoyl dehydrogenase: HRD70_05145, lpdA (HRD70_08400); pyruvate dehydrogenase E2 component (dihydrolipoyllysine-residue acetyltransferase): aceF (HRD70_08395).
- Pyruvate <=> Acetyl-CoA. Acetyl-CoA + Formate <=> CoA + Pyruvate (R00212, EC 2.3.1.54). Catalysed by formate C-acetyltransferase: pflB (HRD70_00820), pflB (HRD70_12545).
- Succinate semialdehyde <=> Succinate. Succinate semialdehyde + NAD+ + H2O <=> Succinate + NADH + H+ (R00713, EC 1.2.1.16). Catalysed by succinate-semialdehyde dehydrogenase / glutarate-semialdehyde dehydrogenase: HRD70_02235.
- Succinate semialdehyde <=> Succinate. Succinate semialdehyde + NADP+ + H2O <=> Succinate + NADPH + H+ (R00714, EC 1.2.1.16, 1.2.1.79). Catalysed by succinate-semialdehyde dehydrogenase / glutarate-semialdehyde dehydrogenase: HRD70_02235.
- L-Glutamate <=> L-Glutamine. 2 L-Glutamate + NADP+ <=> L-Glutamine + 2-Oxoglutarate + NADPH + H+ (R00114, EC 1.4.1.13). Catalysed by glutamate synthase (NADPH) large chain: gltB; glutamate synthase (NADPH) small chain: HRD70_01980.
- 2-Oxoglutarate <=> Succinyl-CoA. 2-Oxoglutarate + CoA + NAD+ <=> Succinyl-CoA + CO2 + NADH + H+ (R08549, EC 1.2.1.105). Catalysed by 2-oxoglutarate dehydrogenase E1 component: sucA (HRD70_19680); dihydrolipoyl dehydrogenase: HRD70_05145, lpdA; 2-oxoglutarate dehydrogenase E2 component (dihydrolipoamide succinyltransferase): odhB (HRD70_19675).
- L-Glutamate <=> 4-Aminobutanoate. L-Glutamate <=> 4-Aminobutanoate + CO2 (R00261, EC 4.1.1.15). Catalysed by glutamate decarboxylase: HRD70_01725.
- L-Glutamate <=> L-Glutamyl-tRNA(Glu). tRNA(Glu) + L-Glutamate + ATP <=> L-Glutamyl-tRNA(Glu) + Diphosphate + AMP (R05578, EC 6.1.1.17). Catalysed by glutamyl-tRNA synthetase: gltX (HRD70_10925).
- L-Glutamyl-tRNA(Glu) <=> (S)-4-Amino-5-oxopentanoate. L-Glutamyl-tRNA(Glu) + NADPH + H+ <=> (S)-4-Amino-5-oxopentanoate + tRNA(Glu) + NADP+ (R04109, EC 1.2.1.70). Catalysed by glutamyl-tRNA reductase: hemA (HRD70_16920).
- (S)-4-Amino-5-oxopentanoate <=> 5-Aminolevulinate. 5-Aminolevulinate <=> (S)-4-Amino-5-oxopentanoate (R02272, EC 5.4.3.8). Catalysed by glutamate-1-semialdehyde 2,1-aminomutase: hemL (HRD70_08570).
- 5-Aminolevulinate <=> Porphobilinogen. 2 5-Aminolevulinate <=> Porphobilinogen + 2 H2O (R00036, EC 4.2.1.24). Catalysed by porphobilinogen synthase: hemB (HRD70_05880).
- Porphobilinogen <=> Hydroxymethylbilane. 4 Porphobilinogen + H2O <=> Hydroxymethylbilane + 4 Ammonia (R00084, EC 2.5.1.61). Catalysed by hydroxymethylbilane synthase: hemC (HRD70_05495).
- Hydroxymethylbilane <=> Uroporphyrinogen III. Hydroxymethylbilane <=> Uroporphyrinogen III + H2O (R03165, EC 4.2.1.75). Catalysed by uroporphyrinogen-III synthase: hemD (HRD70_05490).
- Uroporphyrinogen III <=> Precorrin 2. 2 S-Adenosyl-L-methionine + Uroporphyrinogen III <=> 2 S-Adenosyl-L-homocysteine + Precorrin 2 (R03194, EC 2.1.1.107). Catalysed by uroporphyrin-III C-methyltransferase / precorrin-2 dehydrogenase / sirohydrochlorin ferrochelatase: cobA (HRD70_03290), cobA (HRD70_08695); uroporphyrin-III C-methyltransferase: cobA (HRD70_18720); uroporphyrin-III C-methyltransferase: hemX (HRD70_05485).
- Precorrin 2 <=> Sirohydrochlorin. Precorrin 2 + NAD+ <=> Sirohydrochlorin + NADH + H+ (R03947, EC 1.3.1.76). Catalysed by uroporphyrin-III C-methyltransferase / precorrin-2 dehydrogenase / sirohydrochlorin ferrochelatase: cobA.
- Isocitrate <=> Glyoxylate. Isocitrate <=> Succinate + Glyoxylate (R00479, EC 4.1.3.1). Catalysed by isocitrate/methylisocitrate lyase: aceA (HRD70_02625).
